Folate biosynthesis in an organism or community that the file does not name
Subsystem of P. distasonis H1 (complicatedZ/CGP), a genome-scale metabolic model of an organism or community that the file does not name. It holds 13 reactions and 13 genes.
The model file names no subsystems; reactions are grouped by the subsystem or pathway that their identifiers have in BiGG, VMH, KEGG or MetaCyc, so a group may be only a fragment of its pathway.

- L-Glutamine + Chorismate ⇌ L-Glutamate + ADC in the cytosol. chorismate:L-glutamine aminotransferase (EC 2.6.1.85), encoded by BHIDAHBG_00333 or BHIDAHBG_00874.
- ATP + L-Glutamate + Dihydropteroate → ADP + Phosphate + H+ + Dihydrofolate in the cytosol. 7,8-dihydropteroate:L-glutamate ligase (ADP-forming) (EC 6.3.2.12, 6.3.2.17), encoded by BHIDAHBG_00741 and BHIDAHBG_00741.
- ATP + L-Glutamate + Tetrahydrofolate → ADP + Phosphate + H+ + THF-L-glutamate in the cytosol. Tetrahydrofolate:L-glutamate gamma-ligase (ADP-forming) (EC 6.3.2.17), encoded by BHIDAHBG_00741.
- H2O + GTP → Formamidopyrimidine nucleoside triphosphate in the cytosol. GTP 8,9-hydrolase (EC 3.5.4.16), encoded by BHIDAHBG_04482.
- H2O + Formamidopyrimidine nucleoside triphosphate ⇌ Formate + H+ + 2,5-Diaminopyrimidine nucleoside triphosphate in the cytosol. formamidopyrimidine nucleoside triphosphate amidohydrolase (EC 3.5.4.16), encoded by BHIDAHBG_04482.
- 2,5-Diaminopyrimidine nucleoside triphosphate ⇌ 2,5-Diamino-6-(5'-triphosphoryl-3',4'-trihydroxy-2'-oxopentyl)- amino-4-oxopyrimidine in the cytosol. 2,5-Diaminopyrimidine nucleoside triphosphate mutase (EC 3.5.4.16), encoded by BHIDAHBG_03485 or BHIDAHBG_04482.
- 2,5-Diamino-6-(5'-triphosphoryl-3',4'-trihydroxy-2'-oxopentyl)- amino-4-oxopyrimidine → H2O + 7,8-Dihydroneopterin 3'-triphosphate in the cytosol. 2-Amino-4-hydroxy-6-(erythro-1,2,3-trihydroxypropyl) dihydropteridine triphosphate hydrolase (EC 3.5.4.16), encoded by BHIDAHBG_00096 or BHIDAHBG_04482.
- 3 H2O + 7,8-Dihydroneopterin 3'-triphosphate → 3 Phosphate + 3 H+ + Dihydroneopterin in the cytosol. 2-Amino-4-hydroxy-6-(erythro-1,2,3-trihydroxypropyl) dihydropteridine triphosphate phosphohydrolase (alkaline optimum) (EC 3.1.3.1), encoded by BHIDAHBG_02097 or BHIDAHBG_03672 or BHIDAHBG_00607.
- Dihydroneopterin ⇌ Glycolaldehyde + 6-hydroxymethyl dihydropterin in the cytosol. 2-amino-4-hydroxy-6-(D-erythro-1,2,3-trihydroxypropyl)-7,8-dihydropteridine glycolaldehyde-lyase (EC 4.1.2.25), encoded by BHIDAHBG_01570.
- ATP + 6-hydroxymethyl dihydropterin → AMP + H+ + 2-Amino-4-hydroxy-6-hydroxymethyl-7-8-dihydropteridinediphosphate in the cytosol. ATP:2-amino-4-hydroxy-6-hydroxymethyl-7,8-dihydropteridine 6'-pyrophosphotransferase (EC 2.7.6.3), encoded by BHIDAHBG_02898.
- ABEE + 2-Amino-4-hydroxy-6-hydroxymethyl-7-8-dihydropteridinediphosphate → PPi + H+ + Dihydropteroate in the cytosol. 2-amino-4-hydroxy-6-hydroxymethyl-7,8-dihydropteridine-diphosphate:4-aminobenzoate 2-amino-4-hydroxydihydropteridine-6-methenyltransferase (EC 2.5.1.15), encoded by BHIDAHBG_02898 or BHIDAHBG_03854.
- ABEE + 6-hydroxymethyl dihydropterin ⇌ H2O + Dihydropteroate in the cytosol. 2-amino-4-hydroxy-6-hydroxymethyl-7,8-dihydropteridine:4-aminobenzoate 2-amino-4-hydroxydihydropteridine-6-methenyltransferase (EC 2.5.1.15), encoded by BHIDAHBG_02898 or BHIDAHBG_03854.
- 2 NADP + Base Q ⇌ 2 NADPH + 3 H+ + 7-Cyano-7-deazaguanine in the cytosol. 7-aminomethyl-7-carbaguanine:NADP+ oxidoreductase (EC 1.7.1.13), encoded by BHIDAHBG_01646.